A KEGG organism pathway
Organism: Serratia plymuthica AS9 (Prokaryotes > Bacteria > Enterobacteria > Serratia) (part 2 of 2)
Derived from the reference map by orthology, which does not show that the pathway is active here.

Reaction sequence 11:
3) N-Carbamoyl-L-aspartate => (S)-Dihydroorotate. (S)-Dihydroorotate + H2O <=> N-Carbamoyl-L-aspartate (R01993, EC 3.5.2.3). Catalysed by dihydroorotase: SerAS9_1841, SerAS9_4481.
4) (S)-Dihydroorotate => Orotate. (S)-Dihydroorotate + Quinone <=> Orotate + Hydroquinone (R01868, EC 1.3.5.2). Catalysed by dihydroorotate dehydrogenase: SerAS9_1712.
5) Orotate + 5-Phospho-alpha-D-ribose 1-diphosphate => Orotidine 5'-phosphate. Orotidine 5'-phosphate + Diphosphate <=> Orotate + 5-Phospho-alpha-D-ribose 1-diphosphate (R01870, EC 2.4.2.10). Catalysed by orotate phosphoribosyltransferase: SerAS9_4943.
6) Orotidine 5'-phosphate => UMP. Orotidine 5'-phosphate <=> UMP + CO2 (R00965, EC 4.1.1.23). Catalysed by orotidine-5'-phosphate decarboxylase: SerAS9_2642.

Reaction sequence 12:
1) UMP <=> UDP. ATP + UMP <=> ADP + UDP (R00158, EC 2.7.4.22). Catalysed by uridylate kinase: SerAS9_3977.
2) UDP <=> UTP. ATP + UDP <=> ADP + UTP (R00156, EC 2.7.4.6). Catalysed by nucleoside-diphosphate kinase: SerAS9_3817.
3) UTP => CTP. ATP + UTP + Ammonia <=> ADP + Orthophosphate + CTP (R00571, EC 6.3.4.2). Catalysed by CTP synthase: SerAS9_0729. Alternatively: ATP + UTP + L-Glutamine + H2O <=> ADP + Orthophosphate + CTP + L-Glutamate (R00573, EC 6.3.4.2). Catalysed by CTP synthase: SerAS9_0729.
4) CTP <=> CDP. ATP + CDP <=> ADP + CTP (R00570, EC 2.7.4.6). Catalysed by nucleoside-diphosphate kinase: SerAS9_3817.

Reaction sequence 13:
1) L-Valine <=> 3-Methyl-2-oxobutanoic acid. L-Valine + 2-Oxoglutarate <=> 3-Methyl-2-oxobutanoic acid + L-Glutamate (R01214, EC 2.6.1.42). Catalysed by branched-chain amino acid aminotransferase: SerAS9_4297, SerAS9_4851.
2) 3-Methyl-2-oxobutanoic acid => 2-Dehydropantoate. 5,10-Methylenetetrahydrofolate + 3-Methyl-2-oxobutanoic acid + H2O <=> Tetrahydrofolate + 2-Dehydropantoate (R01226, EC 2.1.2.11). Catalysed by 3-methyl-2-oxobutanoate hydroxymethyltransferase: SerAS9_4198.
3) 2-Dehydropantoate => (R)-Pantoate. (R)-Pantoate + NADP+ <=> 2-Dehydropantoate + NADPH + H+ (R02472, EC 1.1.1.169). Catalysed by 2-dehydropantoate 2-reductase: SerAS9_0996, SerAS9_3240.
4) New starting compound: L-Aspartate => beta-Alanine. L-Aspartate <=> beta-Alanine + CO2 (R00489, EC 4.1.1.11). Catalysed by aspartate 1-decarboxylase: SerAS9_4200; tyrosine decarboxylase / aspartate 1-decarboxylase: SerAS9_4289.
5) (R)-Pantoate + beta-Alanine => Pantothenate. ATP + (R)-Pantoate + beta-Alanine <=> AMP + Diphosphate + Pantothenate (R02473, EC 6.3.2.1). Catalysed by pantoate--beta-alanine ligase: SerAS9_4199.

Reaction sequence 14:
1) Pantothenate => D-4'-Phosphopantothenate. ATP + Pantothenate <=> ADP + D-4'-Phosphopantothenate (R03018, EC 2.7.1.33). Catalysed by type I pantothenate kinase: SerAS9_0225.
2) D-4'-Phosphopantothenate => (R)-4'-Phosphopantothenoyl-L-cysteine. CTP + D-4'-Phosphopantothenate + L-Cysteine <=> CMP + Diphosphate + (R)-4'-Phosphopantothenoyl-L-cysteine (R04231, EC 6.3.2.5). Catalysed by phosphopantothenoylcysteine decarboxylase / phosphopantothenate---cysteine ligase: SerAS9_4940.
3) (R)-4'-Phosphopantothenoyl-L-cysteine => Pantetheine 4'-phosphate. (R)-4'-Phosphopantothenoyl-L-cysteine <=> Pantetheine 4'-phosphate + CO2 (R03269, EC 4.1.1.36). Catalysed by phosphopantothenoylcysteine decarboxylase / phosphopantothenate---cysteine ligase: SerAS9_4940.
4) Pantetheine 4'-phosphate => Dephospho-CoA. ATP + Pantetheine 4'-phosphate <=> Diphosphate + Dephospho-CoA (R03035, EC 2.7.7.3). Catalysed by pantetheine-phosphate adenylyltransferase: SerAS9_4935.
5) Dephospho-CoA => CoA. ATP + Dephospho-CoA <=> ADP + CoA (R00130, EC 2.7.1.24). Catalysed by dephospho-CoA kinase: SerAS9_0708.

Reaction sequence 15:
1) Pimeloyl-[acyl-carrier protein] => 8-Amino-7-oxononanoate. Pimeloyl-[acyl-carrier protein] + L-Alanine <=> 8-Amino-7-oxononanoate + Acyl-carrier protein + CO2 (R10124, EC 2.3.1.47). Catalysed by 8-amino-7-oxononanoate synthase: SerAS9_1280.
2) New starting compound: Pimeloyl-CoA => 8-Amino-7-oxononanoate. Pimeloyl-CoA + L-Alanine <=> 8-Amino-7-oxononanoate + CoA + CO2 (R03210, EC 2.3.1.47). Catalysed by 8-amino-7-oxononanoate synthase: SerAS9_1280.
3) 8-Amino-7-oxononanoate => 7,8-Diaminononanoate. S-Adenosyl-L-methionine + 8-Amino-7-oxononanoate <=> S-Adenosyl-4-methylthio-2-oxobutanoate + 7,8-Diaminononanoate (R03231, EC 2.6.1.62). Catalysed by adenosylmethionine---8-amino-7-oxononanoate aminotransferase: SerAS9_1278.
4) 7,8-Diaminononanoate => Dethiobiotin. ATP + 7,8-Diaminononanoate + CO2 <=> ADP + Orthophosphate + Dethiobiotin (R03182, EC 6.3.3.3). Catalysed by dethiobiotin synthetase: SerAS9_1282, SerAS9_2235.
5) Dethiobiotin => Biotin. Dethiobiotin + Sulfur donor + 2 S-Adenosyl-L-methionine + 2 e- + 2 H+ <=> Biotin + 2 L-Methionine + 2 5'-Deoxyadenosine (R01078, EC 2.8.1.6). Catalysed by biotin synthase: SerAS9_1279.

Reaction sequence 16:
1) GTP => (8S)-3',8-Cyclo-7,8-dihydroguanosine 5'-triphosphate. GTP + S-Adenosyl-L-methionine + Reduced acceptor <=> (8S)-3',8-Cyclo-7,8-dihydroguanosine 5'-triphosphate + 5'-Deoxyadenosine + L-Methionine + Acceptor (R09394, EC 4.1.99.22). Catalysed by GTP 3',8-cyclase: SerAS9_1287, SerAS9_3709.
2) (8S)-3',8-Cyclo-7,8-dihydroguanosine 5'-triphosphate => Precursor Z. (8S)-3',8-Cyclo-7,8-dihydroguanosine 5'-triphosphate + H2O <=> Precursor Z + Diphosphate (R11372, EC 4.6.1.17). Catalysed by cyclic pyranopterin monophosphate synthase: SerAS9_1289.
3) Precursor Z => Molybdopterin. Precursor Z + 2 Thiocarboxy-[sulfur-carrier protein] <=> Molybdopterin + 2 Sulfur-carrier protein (R09395, EC 2.8.1.12). Catalysed by molybdopterin synthase catalytic subunit: SerAS9_1291, SerAS9_3707.
4) Molybdopterin => Adenylated molybdopterin. ATP + Molybdopterin <=> Diphosphate + Adenylated molybdopterin (R09726, EC 2.7.7.75). Catalysed by molybdopterin adenylyltransferase: SerAS9_1288; molybdopterin adenylyltransferase: SerAS9_0629.
5) Adenylated molybdopterin => Molybdoenzyme molybdenum cofactor. Adenylated molybdopterin + Molybdate <=> Molybdoenzyme molybdenum cofactor + AMP + H2O (R09735, EC 2.10.1.1). Catalysed by molybdopterin molybdotransferase: SerAS9_1516.

Reaction sequence 17:
1) IMP => N6-(1,2-Dicarboxyethyl)-AMP. GTP + IMP + L-Aspartate <=> GDP + Orthophosphate + N6-(1,2-Dicarboxyethyl)-AMP (R01135, EC 6.3.4.4). Catalysed by adenylosuccinate synthase: SerAS9_0375.
2) N6-(1,2-Dicarboxyethyl)-AMP => AMP. N6-(1,2-Dicarboxyethyl)-AMP <=> Fumarate + AMP (R01083, EC 4.3.2.2). Catalysed by adenylosuccinate lyase: SerAS9_1971.
3) AMP => ADP. ATP + AMP <=> 2 ADP (R00127, EC 2.7.4.3). Catalysed by adenylate kinase: SerAS9_1067.
4) ADP => ATP. ATP + NDP <=> ADP + Nucleoside triphosphate (R00331, EC 2.7.4.6). Catalysed by nucleoside-diphosphate kinase: SerAS9_3817.

Reaction sequence 18:
1) Octanoyl-[acp] => [Lipoyl-carrier protein E2]-N6-octanoyl-L-lysine. Octanoyl-[acp] + Lipoyl-carrier protein E2 <=> [Lipoyl-carrier protein E2]-N6-octanoyl-L-lysine + Acyl-carrier protein (R12427, EC 2.3.1.181). Catalysed by lipoyl(octanoyl) transferase: SerAS9_1168.
2) [Lipoyl-carrier protein E2]-N6-octanoyl-L-lysine => Enzyme N6-(dihydrolipoyl)lysine. [Lipoyl-carrier protein E2]-N6-octanoyl-L-lysine + [Fe-S] cluster scaffold protein carrying a [4Fe-4S]2+ cluster + 2 S-Adenosyl-L-methionine + 2 Reduced [2Fe-2S] ferredoxin + 8 H+ <=> Enzyme N6-(dihydrolipoyl)lysine + [Fe-S] cluster scaffold protein + 2 Hydrogen sulfide + 4 Fe2+ + 2 L-Methionine + 2 5'-Deoxyadenosine + 2 Oxidized [2Fe-2S] ferredoxin (R12423, EC 2.8.1.8). Catalysed by lipoyl synthase: SerAS9_1167.
3) From the substrate of step 1: Octanoyl-[acp] => [Glycine cleavage system H]-N6-octanoyl-L-lysine. Octanoyl-[acp] + Glycine cleavage system H <=> [Glycine cleavage system H]-N6-octanoyl-L-lysine + Acyl-carrier protein (R12428, EC 2.3.1.181). Catalysed by lipoyl(octanoyl) transferase: SerAS9_1168.
4) [Glycine cleavage system H]-N6-octanoyl-L-lysine => Dihydrolipoylprotein. [Glycine cleavage system H]-N6-octanoyl-L-lysine + [Fe-S] cluster scaffold protein carrying a [4Fe-4S]2+ cluster + 2 S-Adenosyl-L-methionine + 2 Reduced [2Fe-2S] ferredoxin + 8 H+ <=> Dihydrolipoylprotein + [Fe-S] cluster scaffold protein + 2 Hydrogen sulfide + 4 Fe2+ + 2 L-Methionine + 2 5'-Deoxyadenosine + 2 Oxidized [2Fe-2S] ferredoxin (R12424, EC 2.8.1.8). Catalysed by lipoyl synthase: SerAS9_1167.

Reaction sequence 19:
1) L-Glutamate => gamma-L-Glutamyl-L-cysteine. ATP + L-Glutamate + L-Cysteine <=> ADP + Orthophosphate + gamma-L-Glutamyl-L-cysteine (R00894, EC 6.3.2.2). Catalysed by glutamate---cysteine ligase: SerAS9_0771.
2) gamma-L-Glutamyl-L-cysteine => Glutathione. ATP + gamma-L-Glutamyl-L-cysteine + Glycine <=> ADP + Orthophosphate + Glutathione (R00497, EC 6.3.2.3). Catalysed by glutathione synthase: SerAS9_4229.

Reaction sequence 20 (genes listed for only part of it):
1) Malonyl-[acyl-carrier protein] => Malonyl-[acp] methyl ester. S-Adenosyl-L-methionine + Malonyl-[acyl-carrier protein] <=> S-Adenosyl-L-homocysteine + Malonyl-[acp] methyl ester (R09543, EC 2.1.1.197). Catalysed by malonyl-CoA O-methyltransferase: SerAS9_1281.
2) Malonyl-[acp] methyl ester => 3-Ketoglutaryl-[acp] methyl ester. Malonyl-[acp] methyl ester + Malonyl-[acyl-carrier protein] <=> 3-Ketoglutaryl-[acp] methyl ester + CO2 + Acyl-carrier protein (R10115, EC 2.3.1.179, 2.3.1.41). Catalysed by 3-oxoacyl-[acyl-carrier-protein] synthase I: SerAS9_0824, SerAS9_3559; 3-oxoacyl-[acyl-carrier-protein] synthase II: SerAS9_0827, SerAS9_1721, SerAS9_1853, SerAS9_4046.
3) 3-Ketoglutaryl-[acp] methyl ester => 3-Hydroxyglutaryl-[acp] methyl ester. 3-Ketoglutaryl-[acp] methyl ester + NADPH + H+ <=> 3-Hydroxyglutaryl-[acp] methyl ester + NADP+ (R10116, EC 1.1.1.100). Catalysed by 3-oxoacyl-[acyl-carrier protein] reductase: SerAS9_0087, SerAS9_0559, SerAS9_0826, SerAS9_1851, SerAS9_3921, SerAS9_4279, SerAS9_4541.
4) 3-Hydroxyglutaryl-[acp] methyl ester => Enoylglutaryl-[acp] methyl ester. 3-Hydroxyglutaryl-[acp] methyl ester <=> Enoylglutaryl-[acp] methyl ester + H2O (R10117, EC 4.2.1.59). Catalysed by 3-hydroxyacyl-[acyl-carrier-protein] dehydratase: SerAS9_2362, SerAS9_3968.
5) Enoylglutaryl-[acp] methyl ester => Glutaryl-[acp] methyl ester. Reaction R10118. No gene is listed for this step.
6) Glutaryl-[acp] methyl ester => 3-Ketopimeloyl-[acp] methyl ester. Glutaryl-[acp] methyl ester + Malonyl-[acyl-carrier protein] <=> 3-Ketopimeloyl-[acp] methyl ester + CO2 + Acyl-carrier protein (R10119, EC 2.3.1.179, 2.3.1.41). Catalysed by 3-oxoacyl-[acyl-carrier-protein] synthase I: SerAS9_0824, SerAS9_3559; 3-oxoacyl-[acyl-carrier-protein] synthase II: SerAS9_0827, SerAS9_1721, SerAS9_1853, SerAS9_4046.
7) 3-Ketopimeloyl-[acp] methyl ester => 3-Hydroxypimeloyl-[acp] methyl ester. 3-Ketopimeloyl-[acp] methyl ester + NADPH + H+ <=> 3-Hydroxypimeloyl-[acp] methyl ester + NADP+ (R10120, EC 1.1.1.100). Catalysed by 3-oxoacyl-[acyl-carrier protein] reductase: SerAS9_0087, SerAS9_0559, SerAS9_0826, SerAS9_1851, SerAS9_3921, SerAS9_4279, SerAS9_4541.
8) 3-Hydroxypimeloyl-[acp] methyl ester => Enoylpimeloyl-[acp] methyl ester. 3-Hydroxypimeloyl-[acp] methyl ester <=> Enoylpimeloyl-[acp] methyl ester + H2O (R10121, EC 4.2.1.59). Catalysed by 3-hydroxyacyl-[acyl-carrier-protein] dehydratase: SerAS9_2362, SerAS9_3968.
9) Enoylpimeloyl-[acp] methyl ester => Pimeloyl-[acyl-carrier protein] methyl ester. Reaction R10122. No gene is listed for this step.
10) Pimeloyl-[acyl-carrier protein] methyl ester => Pimeloyl-[acyl-carrier protein]. Pimeloyl-[acyl-carrier protein] methyl ester + H2O <=> Pimeloyl-[acyl-carrier protein] + Methanol (R09725, EC 3.1.1.85). Catalysed by pimeloyl-[acyl-carrier protein] methyl ester esterase: SerAS9_4720.

Reaction sequence 21 (genes listed for only part of it):
1) L-Tryptophan => L-Formylkynurenine. L-Tryptophan + Oxygen <=> L-Formylkynurenine (R00678, EC 1.13.11.11). Catalysed by tryptophan 2,3-dioxygenase: SerAS9_3084.
2) L-Formylkynurenine => L-Kynurenine. L-Formylkynurenine + H2O <=> Formate + L-Kynurenine (R01959, EC 3.5.1.9). Catalysed by arylformamidase: SerAS9_3163.
3) L-Kynurenine => 3-Hydroxy-L-kynurenine. Reaction R01960. No gene is listed for this step.
4) 3-Hydroxy-L-kynurenine => 3-Hydroxyanthranilate. Reaction R02668. No gene is listed for this step.
5) 3-Hydroxyanthranilate => 2-Amino-3-carboxymuconate semialdehyde. Reaction R02665. No gene is listed for this step.
6) 2-Amino-3-carboxymuconate semialdehyde => Quinolinate. Quinolinate + H2O <=> 2-Amino-3-carboxymuconate semialdehyde (R04293). Non-enzymatic.
7) Quinolinate => Nicotinate D-ribonucleotide. Reaction R03348 (SerAS9_0713), as in step 3 of reaction sequence 9.
8) Nicotinate D-ribonucleotide => Deamino-NAD+. Reaction R03005 (SerAS9_1176), as in step 4 of reaction sequence 9.
9) Deamino-NAD+ => NAD+. Reaction R00257 (SerAS9_3842), as in step 5 of reaction sequence 9.

Reaction sequence 22 (genes listed for only part of it):
1) Tetrahydrofolate => 5,10-Methylenetetrahydrofolate. 5,10-Methylenetetrahydrofolate + Glycine + H2O <=> Tetrahydrofolate + L-Serine (R00945, EC 2.1.2.1). Catalysed by glycine hydroxymethyltransferase: SerAS9_3839.
2) 5,10-Methylenetetrahydrofolate <=> 5,10-Methenyltetrahydrofolate. 5,10-Methylenetetrahydrofolate + NADP+ <=> 5,10-Methenyltetrahydrofolate + NADPH (R01220, EC 1.5.1.5). Catalysed by methylenetetrahydrofolate dehydrogenase (NADP+) / methenyltetrahydrofolate cyclohydrolase: SerAS9_1097.
3) 5,10-Methenyltetrahydrofolate <=> 10-Formyltetrahydrofolate. 5,10-Methenyltetrahydrofolate + H2O <=> 10-Formyltetrahydrofolate + H+ (R01655, EC 3.5.4.9). Catalysed by methylenetetrahydrofolate dehydrogenase (NADP+) / methenyltetrahydrofolate cyclohydrolase: SerAS9_1097.
4) 10-Formyltetrahydrofolate => Tetrahydrofolate. Reaction R00943. No gene is listed for this step.

Further reactions:
- Cob(II)yrinate a,c diamide => Adenosyl cobyrinate a,c diamide. 2 ATP + 2 Cob(II)yrinate a,c diamide + [Reduced NADPH---hemoprotein reductase] <=> 2 Triphosphate + 2 Adenosyl cobyrinate a,c diamide + [Oxidized NADPH---hemoprotein reductase] (R12184, EC 2.5.1.17). Catalysed by cob(I)alamin adenosyltransferase: SerAS9_2655.
- Coproporphyrin III => Fe-coproporphyrin III. Fe-coproporphyrin III + 2 H+ <=> Coproporphyrin III + Fe2+ (R11329, EC 4.99.1.9). Catalysed by protoporphyrin/coproporphyrin ferrochelatase: SerAS9_1071.
- D-Fructose 6-phosphate => D-Mannose 6-phosphate. D-Mannose 6-phosphate <=> D-Fructose 6-phosphate (R00772, EC 5.3.1.8). Catalysed by mannose-6-phosphate isomerase: SerAS9_2224.
- Glycine => 5-Aminolevulinate. Succinyl-CoA + Glycine <=> 5-Aminolevulinate + CoA + CO2 (R00830, EC 2.3.1.37). Catalysed by 5-aminolevulinate synthase: SerAS9_1777.
- D-Glucose 1-phosphate => UDP-glucose. UTP + D-Glucose 1-phosphate <=> Diphosphate + UDP-glucose (R00289, EC 2.7.7.9). Catalysed by UTP--glucose-1-phosphate uridylyltransferase: SerAS9_1551, SerAS9_1552, SerAS9_2740.
- UDP-glucose => UDP-glucuronate. UDP-glucose + H2O + 2 NAD+ <=> UDP-glucuronate + 2 NADH + 2 H+ (R00286, EC 1.1.1.22). Catalysed by UDPglucose 6-dehydrogenase: SerAS9_2739.
- L-Gulonate => L-Gulono-1,4-lactone. L-Gulono-1,4-lactone + H2O <=> L-Gulonate (R02933, EC 3.1.1.17). Catalysed by gluconolactonase: SerAS9_4138.
- Thiamin monophosphate => Thiamine. Thiamin monophosphate + H2O <=> Thiamine + Orthophosphate (R02135, EC 3.1.3.1). Catalysed by alkaline phosphatase: SerAS9_1499, SerAS9_4393.
- L-Tyrosine => Tyramine. L-Tyrosine <=> Tyramine + CO2 (R00736, EC 4.1.1.25). Catalysed by tyrosine decarboxylase / aspartate 1-decarboxylase: SerAS9_4289.
- (2R)-O-Phospho-3-sulfolactate => (2R)-3-Sulfolactate. (2R)-O-Phospho-3-sulfolactate + H2O <=> (2R)-3-Sulfolactate + Orthophosphate (R05789, EC 3.1.3.71). Catalysed by 2-phosphosulfolactate phosphatase: SerAS9_2288.
- 8-Amino-7-(carboxyamino)nonanoate => Dethiobiotin. 8-Amino-7-(carboxyamino)nonanoate + ATP <=> Dethiobiotin + ADP + Orthophosphate (R12934, EC 6.3.3.3). Catalysed by dethiobiotin synthetase: SerAS9_1282, SerAS9_2235.
- Chorismate => 4-Amino-4-deoxychorismate. Chorismate + L-Glutamine <=> 4-Amino-4-deoxychorismate + L-Glutamate (R01716, EC 2.6.1.85). Catalysed by para-aminobenzoate synthetase component II: SerAS9_4675; para-aminobenzoate synthetase component I: SerAS9_2904.
- 4-Amino-4-deoxychorismate => 4-Aminobenzoate. 4-Amino-4-deoxychorismate <=> 4-Aminobenzoate + Pyruvate (R05553, EC 4.1.3.38). Catalysed by 4-amino-4-deoxychorismate lyase: SerAS9_1855.
- Phylloquinone => Phylloquinol. Phylloquinone + NADH + H+ <=> Phylloquinol + NAD+ (R03816, EC 1.6.5.2). Catalysed by NAD(P)H dehydrogenase (quinone): SerAS9_2440; NAD(P)H dehydrogenase (quinone): SerAS9_1148, SerAS9_1757; NAD(P)H dehydrogenase (quinone): SerAS9_2426.
- Heme => Heme O. Heme + H2O + trans,trans-Farnesyl diphosphate <=> Heme O + Diphosphate (R07411, EC 2.5.1.141). Catalysed by heme o synthase: SerAS9_0999.
- GTP => 7,8-Dihydroneopterin 3'-triphosphate. GTP + H2O <=> 7,8-Dihydroneopterin 3'-triphosphate + Formate (R00424, EC 3.5.4.16). Catalysed by GTP cyclohydrolase IA: SerAS9_1529; GTP cyclohydrolase IB: SerAS9_2624.
- 7,8-Dihydroneopterin 3'-triphosphate => 6-Pyruvoyltetrahydropterin. 7,8-Dihydroneopterin 3'-triphosphate <=> 6-Pyruvoyltetrahydropterin + Triphosphate (R04286, EC 4.2.3.12). Catalysed by 6-pyruvoyltetrahydropterin/6-carboxytetrahydropterin synthase: SerAS9_0739.
- 4-Methyl-5-(2-phosphooxyethyl)thiazole + 4-Amino-5-hydroxymethyl-2-methylpyrimidine diphosphate => Thiamin monophosphate. 4-Amino-5-hydroxymethyl-2-methylpyrimidine diphosphate + 4-Methyl-5-(2-phosphooxyethyl)thiazole <=> Diphosphate + Thiamin monophosphate (R03223, EC 2.5.1.3). Catalysed by thiamine-phosphate pyrophosphorylase: SerAS9_0245.
- Menaquinone => Menaquinol. Menaquinone + H+ + NADH <=> Menaquinol + NAD+ (R02964, EC 1.6.5.2). Catalysed by NAD(P)H dehydrogenase (quinone): SerAS9_2440; NAD(P)H dehydrogenase (quinone): SerAS9_1148, SerAS9_1757; NAD(P)H dehydrogenase (quinone): SerAS9_2426.
- NAD+ => NADP+. ATP + NAD+ <=> ADP + NADP+ (R00104, EC 2.7.1.23). Catalysed by NAD+ kinase: SerAS9_3876.
- Dihydrofolate <=> Folate. Dihydrofolate + NAD+ <=> Folate + NADH + H+ (R02235, EC 1.5.1.3). Catalysed by dihydrofolate reductase: SerAS9_0654.
- Folate => Tetrahydrofolate. Tetrahydrofolate + 2 NAD+ <=> Folate + 2 NADH + 2 H+ (R00937, EC 1.5.1.3). Catalysed by dihydrofolate reductase: SerAS9_0654.
- Tetrahydrofolate <=> THF-L-glutamate. ATP + Tetrahydrofolate + L-Glutamate <=> ADP + Orthophosphate + THF-L-glutamate (R00942, EC 6.3.2.17). Catalysed by dihydrofolate synthase / folylpolyglutamate synthase: SerAS9_3529.
- Folate => Tetrahydrofolate. Tetrahydrofolate + 2 NADP+ <=> Folate + 2 NADPH + 2 H+ (R00940, EC 1.5.1.3). Catalysed by dihydrofolate reductase: SerAS9_0654.
- Dihydrofolate <=> Folate. Dihydrofolate + NADP+ <=> Folate + NADPH + H+ (R02236, EC 1.5.1.3). Catalysed by dihydrofolate reductase: SerAS9_0654.
- UDP-glucuronate <=> UDP-D-galacturonate (R01385, EC 5.1.3.6). Catalysed by UDP-glucuronate 4-epimerase: SerAS9_2738.
- Thiamine => 5-(2-Hydroxyethyl)-4-methylthiazole + 4-Amino-5-hydroxymethyl-2-methylpyrimidine. Thiamine + H2O <=> 4-Amino-5-hydroxymethyl-2-methylpyrimidine + 5-(2-Hydroxyethyl)-4-methylthiazole + H+ (R02133, EC 3.5.99.2). Catalysed by thiaminase (transcriptional activator TenA): SerAS9_3209.
- 4-Amino-5-hydroxymethyl-2-methylpyrimidine => 4-Amino-2-methyl-5-(phosphooxymethyl)pyrimidine. ATP + 4-Amino-5-hydroxymethyl-2-methylpyrimidine <=> ADP + 4-Amino-2-methyl-5-(phosphooxymethyl)pyrimidine (R03471, EC 2.7.1.49). Catalysed by hydroxymethylpyrimidine/phosphomethylpyrimidine kinase: SerAS9_3777.
- 5-(2-Hydroxyethyl)-4-methylthiazole => 4-Methyl-5-(2-phosphooxyethyl)thiazole. ATP + 5-(2-Hydroxyethyl)-4-methylthiazole <=> ADP + 4-Methyl-5-(2-phosphooxyethyl)thiazole (R04448, EC 2.7.1.50). Catalysed by hydroxyethylthiazole kinase: SerAS9_3778.
- Enzyme N6-(dihydrolipoyl)lysine <=> Enzyme N6-(lipoyl)lysine. Enzyme N6-(dihydrolipoyl)lysine + NAD+ <=> Enzyme N6-(lipoyl)lysine + NADH + H+ (R07618, EC 1.8.1.4). Catalysed by dihydrolipoyl dehydrogenase: SerAS9_3300, SerAS9_4212, SerAS9_4871.
- Pyridoxal <=> Pyridoxal phosphate. ATP + Pyridoxal <=> ADP + Pyridoxal phosphate (R00174, EC 2.7.1.35). Catalysed by pyridoxine kinase: SerAS9_2161, SerAS9_2570.
- L-Methionine => S-Adenosyl-L-methionine. Orthophosphate + Diphosphate + S-Adenosyl-L-methionine <=> ATP + L-Methionine + H2O (R00177, EC 2.5.1.6). Catalysed by S-adenosylmethionine synthetase: SerAS9_4182.
- Nicotinamide => Nicotinate. Nicotinamide + H2O <=> Nicotinate + Ammonia (R01268, EC 3.5.1.19). Catalysed by nicotinamidase/pyrazinamidase: SerAS9_2755.
- Nicotinate => Nicotinate D-ribonucleotide. Nicotinate D-ribonucleotide + Diphosphate + ADP + Orthophosphate <=> Nicotinate + 5-Phospho-alpha-D-ribose 1-diphosphate + ATP + H2O + H+ (R01724, EC 6.3.4.21). Catalysed by nicotinate phosphoribosyltransferase: SerAS9_1703.
- Cob(I)alamin => Cobamide coenzyme. ATP + Cob(I)alamin <=> Triphosphate + Cobamide coenzyme (R01492, EC 2.5.1.17). Catalysed by cob(I)alamin adenosyltransferase: SerAS9_2655.
- Pyridoxine <=> Pyridoxine phosphate. ATP + Pyridoxine <=> ADP + Pyridoxine phosphate (R01909, EC 2.7.1.35). Catalysed by pyridoxine kinase: SerAS9_2161, SerAS9_2570.
- L-Cysteine => [Enzyme]-S-sulfanylcysteine. [Enzyme]-cysteine + L-Cysteine <=> [Enzyme]-S-sulfanylcysteine + L-Alanine (R07460, EC 2.8.1.7). Catalysed by cysteine desulfurase: SerAS9_3831.
- Octanoic acid => [Lipoyl-carrier protein E2]-N6-octanoyl-L-lysine. ATP + Octanoic acid + Lipoyl-carrier protein E2 <=> [Lipoyl-carrier protein E2]-N6-octanoyl-L-lysine + AMP + Diphosphate (R12429, EC 6.3.1.20). Catalysed by lipoate---protein ligase: SerAS9_2104.
- 7,8-Dihydrobiopterin => Tetrahydrobiopterin. Tetrahydrobiopterin + NADP+ <=> 7,8-Dihydrobiopterin + NADPH + H+ (R11765, EC 1.5.1.3). Catalysed by dihydrofolate reductase: SerAS9_0654.
- THF-polyglutamate <=> THF-polyglutamate. ATP + THF-polyglutamate(n) + L-Glutamate <=> ADP + Orthophosphate + THF-polyglutamate(n+1) (R04241, EC 6.3.2.17). Catalysed by dihydrofolate synthase / folylpolyglutamate synthase: SerAS9_3529.

Other genes on the map:
- SerAS9_0449: Sterol-binding domain protein [K24843]

The pathway described above: Biosynthesis of cofactors - Serratia plymuthica AS9
KEGG pathway srr01240

Modules complete in this genome:
- Riboflavin biosynthesis, plants and bacteria, GTP => riboflavin/FMN/FAD (M00125)
- Tetrahydrofolate biosynthesis, GTP => THF (M00126)
- Thiamine biosynthesis, prokaryotes, AIR (+ DXP/tyrosine) => TMP/TPP (M00127)
- Adenine ribonucleotide biosynthesis, IMP => ADP,ATP (M00049)
- De novo pyrimidine biosynthesis, glutamine (+ PRPP) => UMP (M00051)
- Pyrimidine ribonucleotide biosynthesis, UMP => UDP/UTP,CDP/CTP (M00052)
- NAD biosynthesis, aspartate => quinolinate => NAD (M00115)
- Menaquinone biosynthesis, chorismate (+ polyprenyl-PP) => menaquinol (M00116)
- Ubiquinone biosynthesis, prokaryotes, chorismate (+ polyprenyl-PP) => ubiquinol (M00117)
- Glutathione biosynthesis, glutamate => glutathione (M00118)
- Pantothenate biosynthesis, valine/L-aspartate => pantothenate (M00119)
- Coenzyme A biosynthesis, pantothenate => CoA (M00120)
- Heme biosynthesis, plants and bacteria, glutamate => heme (M00121)
- Biotin biosynthesis, pimeloyl-ACP/CoA => biotin (M00123)
- Pyridoxal phosphate biosynthesis, erythrose-4P => pyridoxal-P (M00124)
- Siroheme biosynthesis, glutamyl-tRNA => siroheme (M00846)
- Lipoic acid biosynthesis, plants and bacteria, octanoyl-ACP => dihydrolipoyl-E2/H (M00881)
- Molybdenum cofactor biosynthesis, GTP => molybdenum cofactor (M00880)
- Ubiquinone biosynthesis, O2-independent, prokaryotes, chorismate (+ polyprenyl-PP) => ubiquinol (M00989)
